Propanoate metabolism in Clostridium sp. MD294
Subsystem of Clostridium_sp__ASF356_SEED_model (gregmedlock/bagm), a genome-scale metabolic model of Clostridium sp. MD294. It holds 8 reactions and 8 genes.
The model file names no subsystems; reactions are grouped by the subsystem or pathway that their identifiers have in BiGG, VMH, KEGG or MetaCyc, so a group may be only a fragment of its pathway.

1. (S)-2-Methyl-3-oxopropanoyl-CoA:pyruvate carboxyltransferase, EC 2.1.3.1
   Pyruvate + D-methylmalonyl-CoA ⇌ Oxaloacetate + Propionyl-CoA  (cytosol_0)
   Genes: fig|97138.36.peg.553 or fig|97138.36.peg.2165

2. Malonyl CoA pyruvate carboxytransferase, EC 2.1.3.1
   Pyruvate + Malonyl-CoA ⇌ Acetyl-CoA + Oxaloacetate  (cytosol_0)
   Genes: fig|97138.36.peg.2165 or fig|97138.36.peg.553

3. propanoyl CoA formate C propanoyltransferase, EC 2.3.1.-, 2.3.1.54
   CoA + 2-Oxobutyrate ⇌ Formate + Propionyl-CoA  (cytosol_0)
   Genes: fig|97138.36.peg.1038

4. propanoyl CoA phosphate propanoyltransferase, EC 2.3.1.-, 2.3.1.222, 2.3.1.8
   Phosphate + Propionyl-CoA ⇌ CoA + Propionyl phosphate  (cytosol_0)
   Genes: fig|97138.36.peg.601

5. ATP propanoate phosphotransferase, EC 2.7.2.1, 2.7.2.15
   ATP + Propionate ⇌ ADP + Propionyl phosphate  (cytosol_0)
   Genes: fig|97138.36.peg.602

6. 3 oxopropanoate NADP plus oxidoreductase CoA malonylating, EC 1.2.1.-, 1.2.1.18, 1.2.1.75
   NADP + CoA + 3-Oxopropanoate ⇌ NADPH + H+ + Malonyl-CoA  (cytosol_0)
   Genes: fig|97138.36.peg.1666

7. glycerone phosphate phosphate lyase methylglyoxal forming, EC 4.2.3.3
   Glycerone-phosphate → Phosphate + 2-Oxopropanal  (cytosol_0)
   Genes: fig|97138.36.peg.2517

8. 2-Hydroxybutyrate:NAD+ oxidoreductase, EC 1.1.1.27
   NAD + 2-Hydroxybutyrate ⇌ NADH + H+ + 2-Oxobutyrate  (cytosol_0)
   Genes: fig|97138.36.peg.1822